AGORA 1.03 Yokenella regensburgei ATCC 43003, a genome-scale metabolic model of Yokenella regensburgei ATCC 43003: subsystems with one or two reactions

Aminobenzoate degradation
1. 4 hydroxybenzoate carboxy lyase phenol forming (4HBZCL)
   4-hydroxybenzoate + H+ <-> CO2 + Phenol  (cytosol)
   Genes: g.23117.CDS.75
2. 4-Nitrophenyl phosphate phosphohydrolase (4NTPPH2)
   4-nitrophenyl phosphate(2-) + H2O -> H+ + phosphate + 4-Hydroxynitrobenzene, p-Nitrophenol  (cytosol)
   Genes: g.23117.CDS.2378

Tropane, piperidine and pyridine alkaloid biosynthesis
1. 2-Aminoadipate 6-semialdehyde (AADSACYCL), EC 1.2.1.31, 1.4.1.18
   L-allysine -> H2O + H+ + 1-piperideine-6-carboxylate  (cytosol)
   Genes: g.23117.CDS.1130

Phosphonate and phosphinate metabolism
1. 2 aminoethylphosphonate pyruvate transaminase (AEPPT)
   (2-Aminoethyl)phosphonate + pyruvate -> L-alanine + Phosphonoacetaldehyde  (cytosol)
   Genes: g.23117.CDS.1150

Biosynthesis of siderophore group nonribosomal peptides
1. isochorismatase (ICHORT), EC 3.3.2.1
   H2O + Isochorismate -> 2,3-Dihydro-2,3-dihydroxybenzoate + pyruvate  (cytosol)
   Genes: g.23117.CDS.2618 or g.23117.CDS.3656
2. 2,3-dihydro-2,3-dihydroxybenzoate dehydrogenase (DHBD), EC 1.3.1.28
   2,3-Dihydro-2,3-dihydroxybenzoate + NAD+ <-> 2,3-Dihydroxybenzoate + H+ + NADH  (cytosol)
   Genes: g.23117.CDS.2374

Nucleotide sugar metabolism
1. Glucose-1-Phosphate Thymidylyltransferase (G1PTT), EC 2.7.7.24
   dTTP + D-Glucose 1-phosphate + H+ -> dTDP-glucose(2-) + Diphosphate  (cytosol)
   Genes: g.23117.CDS.3381
2. DTDPglucose 4, 6-Dehydratase (TDPGDH), EC 4.2.1.46
   dTDP-glucose(2-) -> dTDP-4-dehydro-6-deoxy-alpha-D-glucose(2-) + H2O  (cytosol)
   Genes: g.23117.CDS.3095 or g.23117.CDS.3308 or g.23117.CDS.3787

tRNA Charging
1. glutamyl-tRNA reductase (GLUTRR), EC 1.2.1.70
   L-Glutamyl-tRNA(Glu) + H+ + NADPH -> L-Glutamate 1-semialdehyde + NADP+ + tRNA (Glu)  (cytosol)
   Genes: g.23117.CDS.3935
2. Glutamyl-tRNA synthetase (GLUTRS), EC 6.1.1, 6.1.1.17, 6.1.1.24
   ATP + L-glutamate(1-) + tRNA (Glu) -> AMP + L-Glutamyl-tRNA(Glu) + Diphosphate  (cytosol)
   Genes: g.23117.CDS.4346

Taurine and hypotaurine metabolism
1. 3-Sulfoalanine Carboxy-Lyase (LCYSTCBOXL), EC 4.1.1.15, 4.1.1.29
   L-cysteate(1-) + H+ -> CO2 + Taurine  (cytosol)
   Genes: g.23117.CDS.2572

O-Glycan degradation
1. Sialidase, Cytosol (Neu2) (NEU23)
   GT1b + H2O -> N-acetylneuraminate + GD1b  (cytosol)
   Genes: g.23117.CDS.3908

Aminophosphonate metabolism
1. phosphonoacetaldehyde hydrolase (PACTH)
   H2O + Phosphonoacetaldehyde -> acetaldehyde + phosphate  (cytosol)
   Genes: g.23117.CDS.1033

CoA catabolism
1. (R)-Pantetheine Amidohydrolase (PNTEH), EC 3.5.1.92
   H2O + pantetheine -> cysteaminium + (R)-Pantothenate  (cytosol)
   Genes: g.23117.CDS.2336
2. ATP:Pantothenate 4-Phosphotransferase (r0679), EC 2.7.1.33
   N-[(R)-pantothenoyl]-L-cysteinate + ATP <-> N-((R)-4-Phosphopantothenoyl)-L-cysteine + ADP + H+  (cytosol)
   Genes: g.23117.CDS.579

Vitamin A metabolism
1. Retinol Dehydrogenase (All-Trans) (RDH1), EC 1.1.1.1, 1.1.1.105
   NAD+ + All-trans-Retinol <-> H+ + NADH + All-trans-Retinal  (cytosol)
   Genes: g.23117.CDS.1024 or g.23117.CDS.3936 or g.23117.CDS.686 or g.23117.CDS.3188 or g.23117.CDS.1291
2. Retinal Dehydrogenase (RADH), EC 1.2.1.36
   H2O + NAD+ + All-trans-Retinal -> 2 H+ + NADH + all-trans-retinoate  (cytosol)
   Genes: g.23117.CDS.3760

Lipoate metabolism
1. RE1944 (RE1944C), EC 2.7.7.63, 6.3.1.20
   ATP + Lipoate <-> lipoyl-AMP(1-) + Diphosphate  (cytosol)
   Genes: g.23117.CDS.767 or g.23117.CDS.157

Carbon fixation in photosynthetic organisms
1. Sedoheptulose 1,7-bisphosphate 1-phosphohydrolase (S17BPH)
   H2O + Sedoheptulose 1,7-bisphosphate -> phosphate + Sedoheptulose 7-phosphate  (cytosol)
   Genes: g.23117.CDS.3547

Steroid metabolism
1. Steryl-Sulfatase (STS1), EC 3.1.6.2
   3beta-hydroxyandrost-5-en-17-one 3-sulfate(1-) + H2O -> 3beta-hydroxyandrost-5-en-17-one + H+ + sulfate  (cytosol)
   Genes: g.23117.CDS.2955

Bile acid synthesis
1. Alcohol Dehydrogenase Bile Acid Biosynthesis (r0739)
   NAD+ + 5beta-cholestane-3alpha,7alpha,26-triol <-> H+ + NADH + 3alpha,7alpha-dihydroxy-5beta-cholestan-26-al  (cytosol)
   Genes: g.23117.CDS.1291 or g.23117.CDS.3188 or g.23117.CDS.686 or g.23117.CDS.3936 or g.23117.CDS.1024